Organism: Saccharomyces cerevisiae S288C
Source: YMDB

Proteins:
Phosphatidylethanolamine N-methyltransferase (PEM1, YGR157W, P05374); Methylene-fatty-acyl-phospholipid synthase (OPI3, YJR073C, P05375)

Metabolites:
S-Adenosylhomocysteine; S-Adenosylmethionine; S-Adenosyl-L-methionine; hydron; PA(16:0/16:1(9Z)); PC(14:0/18:1(11Z))trimethyl(2-{[(2R)-2-[(11Z)-octadec-11-enoyloxy]-3-(tetradecanoyloxy)propyl phosphonato]oxy}ethyl)azaniumC40H78NO8P; PE-NMe2(14:0/18:1(11Z)); PE-NMe(14:0/18:1(11Z)); PE(14:0/18:1(11Z))

Reactions of these enzymes among the pathway's metabolites:
1. PE(14:0/18:1(11Z)) + S-Adenosylmethionine => PE-NMe(14:0/18:1(11Z)) + Hydrogen Ion + S-Adenosylhomocysteine; enzyme: Phosphatidylethanolamine N-methyltransferase (PEM1)
2. PE-NMe(14:0/18:1(11Z)) + S-Adenosylmethionine => PE-NMe2(14:0/18:1(11Z)) + S-Adenosylhomocysteine + Hydrogen Ion; enzyme: Methylene-fatty-acyl-phospholipid synthase (OPI3)

Pathway: Phosphatidylcholine biosynthesis PC(14:0/18:1(11Z)) (PW002882)